NAD salvage pathway IV (from nicotinamide riboside) in an organism or community that the file does not name
Subsystem of GCA_014931415.1 (dienerlab/2026_strain_course), a genome-scale metabolic model of an organism or community that the file does not name. It holds 4 reactions and 1 gene.

1. ATP:N-ribosylnicotinamide 5'-phosphotransferase, EC 2.7.1.22
   ATP + N-Ribosylnicotinamide -> H+ + ADP + Nicotinamide ribonucleotide  (cytosol)
   Genes: CP063121_1_627
   KEGG R02324; MetaNetX MNXR104069

2. ATP:nicotinamide-nucleotide adenylyltransferase, EC 2.7.7.1
   ATP + Nicotinamide ribonucleotide <-> PPi + NAD  (cytosol)
   Genes: CP063121_1_627
   KEGG R00137; MetaNetX MNXR95841

3. ATP:beta-D-ribosylnicotinate 5-phosphotransferase, EC 2.7.1.22
   ATP + Nicotinate D-ribonucleoside -> H+ + ADP + Nicotinate ribonucleotide  (cytosol)
   Genes: CP063121_1_627
   KEGG R03347; MetaNetX MNXR101960

4. ATP:nicotinamide-nucleotide adenylyltransferase, EC 2.7.7.1
   ATP + Nicotinate ribonucleotide <-> PPi + Deamido-NAD  (cytosol)
   Genes: CP063121_1_627
   KEGG R03005; MetaNetX MNXR101978